Cardiolipin Biosynthesis CL(18:1(9Z)/22:6(4Z,7Z,10Z,13Z,16Z,19Z)/20:3(11Z,14Z,17Z)/20:4(5Z,8Z,11Z,14Z)) (SMP0655441)

Organism: Rattus norvegicus
Category: Metabolite Pathway / Metabolic

Summary
Cardiolipin (CL) is an important component of the inner mitochondrial membrane where it constitutes about 20% of the total lipid composition. It is essential for the optimal function of numerous enzymes that are involved in mitochondrial energy metabolism (Wikipedia). Cardiolipin biosynthesis occurs mainly in the mitochondria, but there also exists an alternative synthesis route for CDP-diacylglycerol that takes place in the endoplasmic reticulum. This second route may supplement this pathway. All membrane-localized enzymes are coloured dark green in the image. First, dihydroxyacetone phosphate (or glycerone phosphate) from glycolysis is used by the cytosolic enzyme glycerol-3-phosphate dehydrogenase [NAD(+)] to synthesize sn-glycerol 3-phosphate. Second, the mitochondrial outer membrane enzyme glycerol-3-phosphate acyltransferase esterifies an acyl-group to the sn-1 position of sn-glycerol 3-phosphate to form 1-acyl-sn-glycerol 3-phosphate (lysophosphatidic acid or LPA). Third, the enzyme 1-acyl-sn-glycerol-3-phosphate acyltransferase converts LPA into phosphatidic acid (PA or 1,2-diacyl-sn-glycerol 3-phosphate) by esterifying an acyl-group to the sn-2 position of the glycerol backbone. PA is then transferred to the inner mitochondrial membrane to continue cardiolipin synthesis. Fourth, magnesium-dependent phosphatidate cytidylyltransferase catalyzes the conversion of PA into CDP-diacylglycerol. Fifth, CDP-diacylglycerol--glycerol-3-phosphate 3-phosphatidyltransferase synthesizes phosphatidylglycerophosphate (PGP). Sixth, phosphatidylglycerophosphatase and protein-tyrosine phosphatase dephosphorylates PGP to form phosphatidylglycerol (PG). Last, cardiolipin synthase catalyzes the synthesis of cardiolipin by transferring a phosphatidyl group from a second CDP-diacylglycerol to PG. It requires a divalent metal cation cofactor.

References
PMID 15057822, PMID 22673903, PMID 15489334, PMID 15632090